modelKMX_hLF (edkerk/pcSecYeastSpecies): Reactions with no subsystem (part 91 of 113)
Organism: an organism or community that the file does not name
17128 reactions and 738 genes.

- 1007 ATP + 2014 H2O + 1007 GTP + 39 Val-tRNA(Val) + 34 Ile-tRNA(Ile) + 54 Leu-tRNA(Leu) + 3 Trp-tRNA(Trp) + 10 Met-tRNA(Met) + 5 Cys-tRNA(Cys) + 17 His-tRNA(His) + 10 Tyr-tRNA(Tyr) + 23 Ala-tRNA(Ala) + 36 Asn-tRNA(Asn) + 15 Gln-tRNA(Gln) + 32 Gly-tRNA(Gly) + 33 Lys-tRNA(Lys) + 21 Phe-tRNA(Phe) + 18 Pro-tRNA(Pro) + 41 Ser-tRNA(Ser) + 29 Thr-tRNA(Thr) + 31 Asp-tRNA(Asp) + 25 s_0428 + 27 s_0748 => 2014 H+ + 1007 ADP + 2014 phosphate + 1007 GDP + 39 tRNA(Val), cytoplasmic + 34 tRNA(Ile), cytoplasmic + 54 tRNA(Leu), cytoplasmic + 3 tRNA(Trp), cytoplasmic + 10 tRNA(Met), cytoplasmic + 5 tRNA(Cys), cytoplasmic + 17 tRNA(His), cytoplasmic + 10 tRNA(Tyr), cytoplasmic + 23 tRNA(Ala), cytoplasmic + 36 tRNA(Asn), cytoplasmic + 15 tRNA(Gln), cytoplasmic + 32 tRNA(Gly), cytoplasmic + 33 tRNA(Lys), cytoplasmic + 21 tRNA(Phe), cytoplasmic + 18 tRNA(Pro), cytoplasmic + 41 tRNA(Ser), cytoplasmic + 29 tRNA(Thr), cytoplasmic + 31 tRNA(Asp), cytoplasmic + KLMA 60317 peptide + 25 s_1583 + 27 s_1591 in the cytoplasm. r_KLMA_60317_peptide_translation, no gene assigned.
- 643 ATP + 1286 H2O + 643 GTP + 25 Val-tRNA(Val) + 30 Ile-tRNA(Ile) + 31 Leu-tRNA(Leu) + 9 Met-tRNA(Met) + 6 Cys-tRNA(Cys) + 7 His-tRNA(His) + 5 Tyr-tRNA(Tyr) + 33 Ala-tRNA(Ala) + 17 Asn-tRNA(Asn) + 5 Gln-tRNA(Gln) + 15 Gly-tRNA(Gly) + 22 Lys-tRNA(Lys) + 8 Phe-tRNA(Phe) + 11 Pro-tRNA(Pro) + 21 Ser-tRNA(Ser) + 15 Thr-tRNA(Thr) + 25 Asp-tRNA(Asp) + 20 s_0428 + 16 s_0748 => 1286 H+ + 643 ADP + 1286 phosphate + 643 GDP + 25 tRNA(Val), cytoplasmic + 30 tRNA(Ile), cytoplasmic + 31 tRNA(Leu), cytoplasmic + 9 tRNA(Met), cytoplasmic + 6 tRNA(Cys), cytoplasmic + 7 tRNA(His), cytoplasmic + 5 tRNA(Tyr), cytoplasmic + 33 tRNA(Ala), cytoplasmic + 17 tRNA(Asn), cytoplasmic + 5 tRNA(Gln), cytoplasmic + 15 tRNA(Gly), cytoplasmic + 22 tRNA(Lys), cytoplasmic + 8 tRNA(Phe), cytoplasmic + 11 tRNA(Pro), cytoplasmic + 21 tRNA(Ser), cytoplasmic + 15 tRNA(Thr), cytoplasmic + 25 tRNA(Asp), cytoplasmic + KLMA 60320 peptide + 20 s_1583 + 16 s_1591 in the cytoplasm. r_KLMA_60320_peptide_translation, no gene assigned.
- 1365 ATP + 2730 H2O + 1365 GTP + 57 Val-tRNA(Val) + 33 Ile-tRNA(Ile) + 57 Leu-tRNA(Leu) + 2 Trp-tRNA(Trp) + 21 Met-tRNA(Met) + 7 Cys-tRNA(Cys) + 19 His-tRNA(His) + 20 Tyr-tRNA(Tyr) + 40 Ala-tRNA(Ala) + 34 Asn-tRNA(Asn) + 19 Gln-tRNA(Gln) + 44 Gly-tRNA(Gly) + 28 Lys-tRNA(Lys) + 28 Phe-tRNA(Phe) + 40 Pro-tRNA(Pro) + 71 Ser-tRNA(Ser) + 46 Thr-tRNA(Thr) + 39 Asp-tRNA(Asp) + 40 s_0428 + 37 s_0748 => 2730 H+ + 1365 ADP + 2730 phosphate + 1365 GDP + 57 tRNA(Val), cytoplasmic + 33 tRNA(Ile), cytoplasmic + 57 tRNA(Leu), cytoplasmic + 2 tRNA(Trp), cytoplasmic + 21 tRNA(Met), cytoplasmic + 7 tRNA(Cys), cytoplasmic + 19 tRNA(His), cytoplasmic + 20 tRNA(Tyr), cytoplasmic + 40 tRNA(Ala), cytoplasmic + 34 tRNA(Asn), cytoplasmic + 19 tRNA(Gln), cytoplasmic + 44 tRNA(Gly), cytoplasmic + 28 tRNA(Lys), cytoplasmic + 28 tRNA(Phe), cytoplasmic + 40 tRNA(Pro), cytoplasmic + 71 tRNA(Ser), cytoplasmic + 46 tRNA(Thr), cytoplasmic + 39 tRNA(Asp), cytoplasmic + KLMA 60323 peptide + 40 s_1583 + 37 s_1591 in the cytoplasm. r_KLMA_60323_peptide_translation, no gene assigned.
- 1357 ATP + 2714 H2O + 1357 GTP + 48 Val-tRNA(Val) + 36 Ile-tRNA(Ile) + 54 Leu-tRNA(Leu) + 6 Trp-tRNA(Trp) + 19 Met-tRNA(Met) + 11 Cys-tRNA(Cys) + 18 His-tRNA(His) + 43 Tyr-tRNA(Tyr) + 46 Ala-tRNA(Ala) + 34 Asn-tRNA(Asn) + 20 Gln-tRNA(Gln) + 38 Gly-tRNA(Gly) + 44 Lys-tRNA(Lys) + 27 Phe-tRNA(Phe) + 45 Pro-tRNA(Pro) + 30 Ser-tRNA(Ser) + 46 Thr-tRNA(Thr) + 48 Asp-tRNA(Asp) + 28 s_0428 + 37 s_0748 => 2714 H+ + 1357 ADP + 2714 phosphate + 1357 GDP + 48 tRNA(Val), cytoplasmic + 36 tRNA(Ile), cytoplasmic + 54 tRNA(Leu), cytoplasmic + 6 tRNA(Trp), cytoplasmic + 19 tRNA(Met), cytoplasmic + 11 tRNA(Cys), cytoplasmic + 18 tRNA(His), cytoplasmic + 43 tRNA(Tyr), cytoplasmic + 46 tRNA(Ala), cytoplasmic + 34 tRNA(Asn), cytoplasmic + 20 tRNA(Gln), cytoplasmic + 38 tRNA(Gly), cytoplasmic + 44 tRNA(Lys), cytoplasmic + 27 tRNA(Phe), cytoplasmic + 45 tRNA(Pro), cytoplasmic + 30 tRNA(Ser), cytoplasmic + 46 tRNA(Thr), cytoplasmic + 48 tRNA(Asp), cytoplasmic + KLMA 60327 peptide + 28 s_1583 + 37 s_1591 in the cytoplasm. r_KLMA_60327_peptide_translation, no gene assigned.
- 1287 ATP + 2574 H2O + 1287 GTP + 50 Val-tRNA(Val) + 36 Ile-tRNA(Ile) + 63 Leu-tRNA(Leu) + 4 Trp-tRNA(Trp) + 16 Met-tRNA(Met) + 9 Cys-tRNA(Cys) + 14 His-tRNA(His) + 18 Tyr-tRNA(Tyr) + 45 Ala-tRNA(Ala) + 29 Asn-tRNA(Asn) + 21 Gln-tRNA(Gln) + 42 Gly-tRNA(Gly) + 42 Lys-tRNA(Lys) + 26 Phe-tRNA(Phe) + 39 Pro-tRNA(Pro) + 39 Ser-tRNA(Ser) + 33 Thr-tRNA(Thr) + 43 Asp-tRNA(Asp) + 34 s_0428 + 40 s_0748 => 2574 H+ + 1287 ADP + 2574 phosphate + 1287 GDP + 50 tRNA(Val), cytoplasmic + 36 tRNA(Ile), cytoplasmic + 63 tRNA(Leu), cytoplasmic + 4 tRNA(Trp), cytoplasmic + 16 tRNA(Met), cytoplasmic + 9 tRNA(Cys), cytoplasmic + 14 tRNA(His), cytoplasmic + 18 tRNA(Tyr), cytoplasmic + 45 tRNA(Ala), cytoplasmic + 29 tRNA(Asn), cytoplasmic + 21 tRNA(Gln), cytoplasmic + 42 tRNA(Gly), cytoplasmic + 42 tRNA(Lys), cytoplasmic + 26 tRNA(Phe), cytoplasmic + 39 tRNA(Pro), cytoplasmic + 39 tRNA(Ser), cytoplasmic + 33 tRNA(Thr), cytoplasmic + 43 tRNA(Asp), cytoplasmic + KLMA 60335 peptide + 34 s_1583 + 40 s_1591 in the cytoplasm. r_KLMA_60335_peptide_translation, no gene assigned.
- 751 ATP + 1502 H2O + 751 GTP + 22 Val-tRNA(Val) + 29 Ile-tRNA(Ile) + 32 Leu-tRNA(Leu) + 7 Trp-tRNA(Trp) + 11 Met-tRNA(Met) + 6 Cys-tRNA(Cys) + 12 His-tRNA(His) + 19 Tyr-tRNA(Tyr) + 30 Ala-tRNA(Ala) + 13 Asn-tRNA(Asn) + 12 Gln-tRNA(Gln) + 28 Gly-tRNA(Gly) + 22 Lys-tRNA(Lys) + 21 Phe-tRNA(Phe) + 18 Pro-tRNA(Pro) + 26 Ser-tRNA(Ser) + 19 Thr-tRNA(Thr) + 12 Asp-tRNA(Asp) + 21 s_0428 + 15 s_0748 => 1502 H+ + 751 ADP + 1502 phosphate + 751 GDP + 22 tRNA(Val), cytoplasmic + 29 tRNA(Ile), cytoplasmic + 32 tRNA(Leu), cytoplasmic + 7 tRNA(Trp), cytoplasmic + 11 tRNA(Met), cytoplasmic + 6 tRNA(Cys), cytoplasmic + 12 tRNA(His), cytoplasmic + 19 tRNA(Tyr), cytoplasmic + 30 tRNA(Ala), cytoplasmic + 13 tRNA(Asn), cytoplasmic + 12 tRNA(Gln), cytoplasmic + 28 tRNA(Gly), cytoplasmic + 22 tRNA(Lys), cytoplasmic + 21 tRNA(Phe), cytoplasmic + 18 tRNA(Pro), cytoplasmic + 26 tRNA(Ser), cytoplasmic + 19 tRNA(Thr), cytoplasmic + 12 tRNA(Asp), cytoplasmic + KLMA 60338 peptide + 21 s_1583 + 15 s_1591 in the cytoplasm. r_KLMA_60338_peptide_translation, no gene assigned.
- 825 ATP + 1650 H2O + 825 GTP + 27 Val-tRNA(Val) + 29 Ile-tRNA(Ile) + 44 Leu-tRNA(Leu) + 4 Trp-tRNA(Trp) + 7 Met-tRNA(Met) + 5 Cys-tRNA(Cys) + 15 His-tRNA(His) + 8 Tyr-tRNA(Tyr) + 16 Ala-tRNA(Ala) + 20 Asn-tRNA(Asn) + 12 Gln-tRNA(Gln) + 24 Gly-tRNA(Gly) + 26 Lys-tRNA(Lys) + 20 Phe-tRNA(Phe) + 26 Pro-tRNA(Pro) + 40 Ser-tRNA(Ser) + 31 Thr-tRNA(Thr) + 21 Asp-tRNA(Asp) + 20 s_0428 + 17 s_0748 => 1650 H+ + 825 ADP + 1650 phosphate + 825 GDP + 27 tRNA(Val), cytoplasmic + 29 tRNA(Ile), cytoplasmic + 44 tRNA(Leu), cytoplasmic + 4 tRNA(Trp), cytoplasmic + 7 tRNA(Met), cytoplasmic + 5 tRNA(Cys), cytoplasmic + 15 tRNA(His), cytoplasmic + 8 tRNA(Tyr), cytoplasmic + 16 tRNA(Ala), cytoplasmic + 20 tRNA(Asn), cytoplasmic + 12 tRNA(Gln), cytoplasmic + 24 tRNA(Gly), cytoplasmic + 26 tRNA(Lys), cytoplasmic + 20 tRNA(Phe), cytoplasmic + 26 tRNA(Pro), cytoplasmic + 40 tRNA(Ser), cytoplasmic + 31 tRNA(Thr), cytoplasmic + 21 tRNA(Asp), cytoplasmic + KLMA 60357 peptide + 20 s_1583 + 17 s_1591 in the cytoplasm. r_KLMA_60357_peptide_translation, no gene assigned.
- 1181 ATP + 2362 H2O + 1181 GTP + 40 Val-tRNA(Val) + 39 Ile-tRNA(Ile) + 74 Leu-tRNA(Leu) + 20 Trp-tRNA(Trp) + 21 Met-tRNA(Met) + 8 Cys-tRNA(Cys) + 13 His-tRNA(His) + 30 Tyr-tRNA(Tyr) + 31 Ala-tRNA(Ala) + 28 Asn-tRNA(Asn) + 10 Gln-tRNA(Gln) + 30 Gly-tRNA(Gly) + 26 Lys-tRNA(Lys) + 47 Phe-tRNA(Phe) + 28 Pro-tRNA(Pro) + 44 Ser-tRNA(Ser) + 22 Thr-tRNA(Thr) + 23 Asp-tRNA(Asp) + 34 s_0428 + 22 s_0748 => 2362 H+ + 1181 ADP + 2362 phosphate + 1181 GDP + 40 tRNA(Val), cytoplasmic + 39 tRNA(Ile), cytoplasmic + 74 tRNA(Leu), cytoplasmic + 20 tRNA(Trp), cytoplasmic + 21 tRNA(Met), cytoplasmic + 8 tRNA(Cys), cytoplasmic + 13 tRNA(His), cytoplasmic + 30 tRNA(Tyr), cytoplasmic + 31 tRNA(Ala), cytoplasmic + 28 tRNA(Asn), cytoplasmic + 10 tRNA(Gln), cytoplasmic + 30 tRNA(Gly), cytoplasmic + 26 tRNA(Lys), cytoplasmic + 47 tRNA(Phe), cytoplasmic + 28 tRNA(Pro), cytoplasmic + 44 tRNA(Ser), cytoplasmic + 22 tRNA(Thr), cytoplasmic + 23 tRNA(Asp), cytoplasmic + KLMA 60361 peptide + 34 s_1583 + 22 s_1591 in the cytoplasm. r_KLMA_60361_peptide_translation, no gene assigned.
- 247 ATP + 494 H2O + 247 GTP + 7 Val-tRNA(Val) + 7 Ile-tRNA(Ile) + 12 Leu-tRNA(Leu) + Trp-tRNA(Trp) + 5 Met-tRNA(Met) + Cys-tRNA(Cys) + 4 His-tRNA(His) + 8 Tyr-tRNA(Tyr) + 14 Ala-tRNA(Ala) + 5 Asn-tRNA(Asn) + 6 Gln-tRNA(Gln) + 7 Gly-tRNA(Gly) + 9 Lys-tRNA(Lys) + 6 Phe-tRNA(Phe) + 6 Pro-tRNA(Pro) + 7 Ser-tRNA(Ser) + 7 Thr-tRNA(Thr) + 4 Asp-tRNA(Asp) + 3 s_0428 + 4 s_0748 => 494 H+ + 247 ADP + 494 phosphate + 247 GDP + 7 tRNA(Val), cytoplasmic + 7 tRNA(Ile), cytoplasmic + 12 tRNA(Leu), cytoplasmic + tRNA(Trp), cytoplasmic + 5 tRNA(Met), cytoplasmic + tRNA(Cys), cytoplasmic + 4 tRNA(His), cytoplasmic + 8 tRNA(Tyr), cytoplasmic + 14 tRNA(Ala), cytoplasmic + 5 tRNA(Asn), cytoplasmic + 6 tRNA(Gln), cytoplasmic + 7 tRNA(Gly), cytoplasmic + 9 tRNA(Lys), cytoplasmic + 6 tRNA(Phe), cytoplasmic + 6 tRNA(Pro), cytoplasmic + 7 tRNA(Ser), cytoplasmic + 7 tRNA(Thr), cytoplasmic + 4 tRNA(Asp), cytoplasmic + KLMA 60370 peptide + 3 s_1583 + 4 s_1591 in the cytoplasm. r_KLMA_60370_peptide_translation, no gene assigned.
- 1287 ATP + 2574 H2O + 1287 GTP + 35 Val-tRNA(Val) + 42 Ile-tRNA(Ile) + 57 Leu-tRNA(Leu) + 13 Trp-tRNA(Trp) + 15 Met-tRNA(Met) + 9 Cys-tRNA(Cys) + 11 His-tRNA(His) + 18 Tyr-tRNA(Tyr) + 42 Ala-tRNA(Ala) + 37 Asn-tRNA(Asn) + 17 Gln-tRNA(Gln) + 40 Gly-tRNA(Gly) + 39 Lys-tRNA(Lys) + 32 Phe-tRNA(Phe) + 36 Pro-tRNA(Pro) + 45 Ser-tRNA(Ser) + 34 Thr-tRNA(Thr) + 47 Asp-tRNA(Asp) + 25 s_0428 + 49 s_0748 => 2574 H+ + 1287 ADP + 2574 phosphate + 1287 GDP + 35 tRNA(Val), cytoplasmic + 42 tRNA(Ile), cytoplasmic + 57 tRNA(Leu), cytoplasmic + 13 tRNA(Trp), cytoplasmic + 15 tRNA(Met), cytoplasmic + 9 tRNA(Cys), cytoplasmic + 11 tRNA(His), cytoplasmic + 18 tRNA(Tyr), cytoplasmic + 42 tRNA(Ala), cytoplasmic + 37 tRNA(Asn), cytoplasmic + 17 tRNA(Gln), cytoplasmic + 40 tRNA(Gly), cytoplasmic + 39 tRNA(Lys), cytoplasmic + 32 tRNA(Phe), cytoplasmic + 36 tRNA(Pro), cytoplasmic + 45 tRNA(Ser), cytoplasmic + 34 tRNA(Thr), cytoplasmic + 47 tRNA(Asp), cytoplasmic + KLMA 60378 peptide + 25 s_1583 + 49 s_1591 in the cytoplasm. r_KLMA_60378_peptide_translation, no gene assigned.
- 367 ATP + 734 H2O + 367 GTP + 12 Val-tRNA(Val) + 15 Ile-tRNA(Ile) + 11 Leu-tRNA(Leu) + 2 Trp-tRNA(Trp) + 5 Met-tRNA(Met) + 5 Cys-tRNA(Cys) + 6 His-tRNA(His) + 4 Tyr-tRNA(Tyr) + 3 Ala-tRNA(Ala) + 3 Asn-tRNA(Asn) + 6 Gln-tRNA(Gln) + 12 Gly-tRNA(Gly) + 15 Lys-tRNA(Lys) + 10 Phe-tRNA(Phe) + 7 Pro-tRNA(Pro) + 13 Ser-tRNA(Ser) + 11 Thr-tRNA(Thr) + 15 Asp-tRNA(Asp) + 11 s_0428 + 17 s_0748 => 734 H+ + 367 ADP + 734 phosphate + 367 GDP + 12 tRNA(Val), cytoplasmic + 15 tRNA(Ile), cytoplasmic + 11 tRNA(Leu), cytoplasmic + 2 tRNA(Trp), cytoplasmic + 5 tRNA(Met), cytoplasmic + 5 tRNA(Cys), cytoplasmic + 6 tRNA(His), cytoplasmic + 4 tRNA(Tyr), cytoplasmic + 3 tRNA(Ala), cytoplasmic + 3 tRNA(Asn), cytoplasmic + 6 tRNA(Gln), cytoplasmic + 12 tRNA(Gly), cytoplasmic + 15 tRNA(Lys), cytoplasmic + 10 tRNA(Phe), cytoplasmic + 7 tRNA(Pro), cytoplasmic + 13 tRNA(Ser), cytoplasmic + 11 tRNA(Thr), cytoplasmic + 15 tRNA(Asp), cytoplasmic + KLMA 60382 peptide + 11 s_1583 + 17 s_1591 in the cytoplasm. r_KLMA_60382_peptide_translation, no gene assigned.
- 799 ATP + 1598 H2O + 799 GTP + 40 Val-tRNA(Val) + 22 Ile-tRNA(Ile) + 30 Leu-tRNA(Leu) + 2 Trp-tRNA(Trp) + 5 Met-tRNA(Met) + 4 Cys-tRNA(Cys) + 6 His-tRNA(His) + 7 Tyr-tRNA(Tyr) + 55 Ala-tRNA(Ala) + 18 Asn-tRNA(Asn) + 14 Gln-tRNA(Gln) + 42 Gly-tRNA(Gly) + 25 Lys-tRNA(Lys) + 13 Phe-tRNA(Phe) + 18 Pro-tRNA(Pro) + 27 Ser-tRNA(Ser) + 20 Thr-tRNA(Thr) + 19 Asp-tRNA(Asp) + 13 s_0428 + 19 s_0748 => 1598 H+ + 799 ADP + 1598 phosphate + 799 GDP + 40 tRNA(Val), cytoplasmic + 22 tRNA(Ile), cytoplasmic + 30 tRNA(Leu), cytoplasmic + 2 tRNA(Trp), cytoplasmic + 5 tRNA(Met), cytoplasmic + 4 tRNA(Cys), cytoplasmic + 6 tRNA(His), cytoplasmic + 7 tRNA(Tyr), cytoplasmic + 55 tRNA(Ala), cytoplasmic + 18 tRNA(Asn), cytoplasmic + 14 tRNA(Gln), cytoplasmic + 42 tRNA(Gly), cytoplasmic + 25 tRNA(Lys), cytoplasmic + 13 tRNA(Phe), cytoplasmic + 18 tRNA(Pro), cytoplasmic + 27 tRNA(Ser), cytoplasmic + 20 tRNA(Thr), cytoplasmic + 19 tRNA(Asp), cytoplasmic + KLMA 60383 peptide + 13 s_1583 + 19 s_1591 in the cytoplasm. r_KLMA_60383_peptide_translation, no gene assigned.
- 1987 ATP + 3974 H2O + 1987 GTP + 46 Val-tRNA(Val) + 65 Ile-tRNA(Ile) + 117 Leu-tRNA(Leu) + 19 Trp-tRNA(Trp) + 14 Met-tRNA(Met) + 12 Cys-tRNA(Cys) + 36 His-tRNA(His) + 38 Tyr-tRNA(Tyr) + 43 Ala-tRNA(Ala) + 50 Asn-tRNA(Asn) + 40 Gln-tRNA(Gln) + 43 Gly-tRNA(Gly) + 74 Lys-tRNA(Lys) + 42 Phe-tRNA(Phe) + 46 Pro-tRNA(Pro) + 78 Ser-tRNA(Ser) + 63 Thr-tRNA(Thr) + 58 Asp-tRNA(Asp) + 41 s_0428 + 68 s_0748 => 3974 H+ + 1987 ADP + 3974 phosphate + 1987 GDP + 46 tRNA(Val), cytoplasmic + 65 tRNA(Ile), cytoplasmic + 117 tRNA(Leu), cytoplasmic + 19 tRNA(Trp), cytoplasmic + 14 tRNA(Met), cytoplasmic + 12 tRNA(Cys), cytoplasmic + 36 tRNA(His), cytoplasmic + 38 tRNA(Tyr), cytoplasmic + 43 tRNA(Ala), cytoplasmic + 50 tRNA(Asn), cytoplasmic + 40 tRNA(Gln), cytoplasmic + 43 tRNA(Gly), cytoplasmic + 74 tRNA(Lys), cytoplasmic + 42 tRNA(Phe), cytoplasmic + 46 tRNA(Pro), cytoplasmic + 78 tRNA(Ser), cytoplasmic + 63 tRNA(Thr), cytoplasmic + 58 tRNA(Asp), cytoplasmic + KLMA 60393 peptide + 41 s_1583 + 68 s_1591 in the cytoplasm. r_KLMA_60393_peptide_translation, no gene assigned.
- 1025 ATP + 2050 H2O + 1025 GTP + 31 Val-tRNA(Val) + 23 Ile-tRNA(Ile) + 32 Leu-tRNA(Leu) + 8 Trp-tRNA(Trp) + 11 Met-tRNA(Met) + 5 Cys-tRNA(Cys) + 18 His-tRNA(His) + 18 Tyr-tRNA(Tyr) + 39 Ala-tRNA(Ala) + 34 Asn-tRNA(Asn) + 30 Gln-tRNA(Gln) + 31 Gly-tRNA(Gly) + 30 Lys-tRNA(Lys) + 27 Phe-tRNA(Phe) + 36 Pro-tRNA(Pro) + 32 Ser-tRNA(Ser) + 25 Thr-tRNA(Thr) + 31 Asp-tRNA(Asp) + 26 s_0428 + 25 s_0748 => 2050 H+ + 1025 ADP + 2050 phosphate + 1025 GDP + 31 tRNA(Val), cytoplasmic + 23 tRNA(Ile), cytoplasmic + 32 tRNA(Leu), cytoplasmic + 8 tRNA(Trp), cytoplasmic + 11 tRNA(Met), cytoplasmic + 5 tRNA(Cys), cytoplasmic + 18 tRNA(His), cytoplasmic + 18 tRNA(Tyr), cytoplasmic + 39 tRNA(Ala), cytoplasmic + 34 tRNA(Asn), cytoplasmic + 30 tRNA(Gln), cytoplasmic + 31 tRNA(Gly), cytoplasmic + 30 tRNA(Lys), cytoplasmic + 27 tRNA(Phe), cytoplasmic + 36 tRNA(Pro), cytoplasmic + 32 tRNA(Ser), cytoplasmic + 25 tRNA(Thr), cytoplasmic + 31 tRNA(Asp), cytoplasmic + KLMA 60401 peptide + 26 s_1583 + 25 s_1591 in the cytoplasm. r_KLMA_60401_peptide_translation, no gene assigned.
- 747 ATP + 1494 H2O + 747 GTP + 17 Val-tRNA(Val) + 30 Ile-tRNA(Ile) + 36 Leu-tRNA(Leu) + 3 Trp-tRNA(Trp) + 7 Met-tRNA(Met) + 9 Cys-tRNA(Cys) + 10 His-tRNA(His) + 14 Tyr-tRNA(Tyr) + 17 Ala-tRNA(Ala) + 17 Asn-tRNA(Asn) + 6 Gln-tRNA(Gln) + 26 Gly-tRNA(Gly) + 21 Lys-tRNA(Lys) + 20 Phe-tRNA(Phe) + 15 Pro-tRNA(Pro) + 30 Ser-tRNA(Ser) + 26 Thr-tRNA(Thr) + 24 Asp-tRNA(Asp) + 18 s_0428 + 27 s_0748 => 1494 H+ + 747 ADP + 1494 phosphate + 747 GDP + 17 tRNA(Val), cytoplasmic + 30 tRNA(Ile), cytoplasmic + 36 tRNA(Leu), cytoplasmic + 3 tRNA(Trp), cytoplasmic + 7 tRNA(Met), cytoplasmic + 9 tRNA(Cys), cytoplasmic + 10 tRNA(His), cytoplasmic + 14 tRNA(Tyr), cytoplasmic + 17 tRNA(Ala), cytoplasmic + 17 tRNA(Asn), cytoplasmic + 6 tRNA(Gln), cytoplasmic + 26 tRNA(Gly), cytoplasmic + 21 tRNA(Lys), cytoplasmic + 20 tRNA(Phe), cytoplasmic + 15 tRNA(Pro), cytoplasmic + 30 tRNA(Ser), cytoplasmic + 26 tRNA(Thr), cytoplasmic + 24 tRNA(Asp), cytoplasmic + KLMA 60406 peptide + 18 s_1583 + 27 s_1591 in the cytoplasm. r_KLMA_60406_peptide_translation, no gene assigned.
- 973 ATP + 1946 H2O + 973 GTP + 34 Val-tRNA(Val) + 33 Ile-tRNA(Ile) + 46 Leu-tRNA(Leu) + 5 Trp-tRNA(Trp) + 15 Met-tRNA(Met) + 4 Cys-tRNA(Cys) + 10 His-tRNA(His) + 17 Tyr-tRNA(Tyr) + 32 Ala-tRNA(Ala) + 18 Asn-tRNA(Asn) + 13 Gln-tRNA(Gln) + 41 Gly-tRNA(Gly) + 40 Lys-tRNA(Lys) + 16 Phe-tRNA(Phe) + 24 Pro-tRNA(Pro) + 22 Ser-tRNA(Ser) + 33 Thr-tRNA(Thr) + 29 Asp-tRNA(Asp) + 15 s_0428 + 39 s_0748 => 1946 H+ + 973 ADP + 1946 phosphate + 973 GDP + 34 tRNA(Val), cytoplasmic + 33 tRNA(Ile), cytoplasmic + 46 tRNA(Leu), cytoplasmic + 5 tRNA(Trp), cytoplasmic + 15 tRNA(Met), cytoplasmic + 4 tRNA(Cys), cytoplasmic + 10 tRNA(His), cytoplasmic + 17 tRNA(Tyr), cytoplasmic + 32 tRNA(Ala), cytoplasmic + 18 tRNA(Asn), cytoplasmic + 13 tRNA(Gln), cytoplasmic + 41 tRNA(Gly), cytoplasmic + 40 tRNA(Lys), cytoplasmic + 16 tRNA(Phe), cytoplasmic + 24 tRNA(Pro), cytoplasmic + 22 tRNA(Ser), cytoplasmic + 33 tRNA(Thr), cytoplasmic + 29 tRNA(Asp), cytoplasmic + KLMA 60412 peptide + 15 s_1583 + 39 s_1591 in the cytoplasm. r_KLMA_60412_peptide_translation, no gene assigned.
- 1091 ATP + 2182 H2O + 1091 GTP + 29 Val-tRNA(Val) + 30 Ile-tRNA(Ile) + 47 Leu-tRNA(Leu) + 12 Trp-tRNA(Trp) + 6 Met-tRNA(Met) + 4 Cys-tRNA(Cys) + 10 His-tRNA(His) + 33 Tyr-tRNA(Tyr) + 21 Ala-tRNA(Ala) + 25 Asn-tRNA(Asn) + 23 Gln-tRNA(Gln) + 38 Gly-tRNA(Gly) + 38 Lys-tRNA(Lys) + 35 Phe-tRNA(Phe) + 32 Pro-tRNA(Pro) + 33 Ser-tRNA(Ser) + 34 Thr-tRNA(Thr) + 39 Asp-tRNA(Asp) + 21 s_0428 + 35 s_0748 => 2182 H+ + 1091 ADP + 2182 phosphate + 1091 GDP + 29 tRNA(Val), cytoplasmic + 30 tRNA(Ile), cytoplasmic + 47 tRNA(Leu), cytoplasmic + 12 tRNA(Trp), cytoplasmic + 6 tRNA(Met), cytoplasmic + 4 tRNA(Cys), cytoplasmic + 10 tRNA(His), cytoplasmic + 33 tRNA(Tyr), cytoplasmic + 21 tRNA(Ala), cytoplasmic + 25 tRNA(Asn), cytoplasmic + 23 tRNA(Gln), cytoplasmic + 38 tRNA(Gly), cytoplasmic + 38 tRNA(Lys), cytoplasmic + 35 tRNA(Phe), cytoplasmic + 32 tRNA(Pro), cytoplasmic + 33 tRNA(Ser), cytoplasmic + 34 tRNA(Thr), cytoplasmic + 39 tRNA(Asp), cytoplasmic + KLMA 60413 peptide + 21 s_1583 + 35 s_1591 in the cytoplasm. r_KLMA_60413_peptide_translation, no gene assigned.
- 1053 ATP + 2106 H2O + 1053 GTP + 43 Val-tRNA(Val) + 45 Ile-tRNA(Ile) + 54 Leu-tRNA(Leu) + 4 Trp-tRNA(Trp) + 24 Met-tRNA(Met) + 13 Cys-tRNA(Cys) + 10 His-tRNA(His) + 23 Tyr-tRNA(Tyr) + 47 Ala-tRNA(Ala) + 19 Asn-tRNA(Asn) + 11 Gln-tRNA(Gln) + 34 Gly-tRNA(Gly) + 35 Lys-tRNA(Lys) + 28 Phe-tRNA(Phe) + 15 Pro-tRNA(Pro) + 42 Ser-tRNA(Ser) + 25 Thr-tRNA(Thr) + 17 Asp-tRNA(Asp) + 14 s_0428 + 23 s_0748 => 2106 H+ + 1053 ADP + 2106 phosphate + 1053 GDP + 43 tRNA(Val), cytoplasmic + 45 tRNA(Ile), cytoplasmic + 54 tRNA(Leu), cytoplasmic + 4 tRNA(Trp), cytoplasmic + 24 tRNA(Met), cytoplasmic + 13 tRNA(Cys), cytoplasmic + 10 tRNA(His), cytoplasmic + 23 tRNA(Tyr), cytoplasmic + 47 tRNA(Ala), cytoplasmic + 19 tRNA(Asn), cytoplasmic + 11 tRNA(Gln), cytoplasmic + 34 tRNA(Gly), cytoplasmic + 35 tRNA(Lys), cytoplasmic + 28 tRNA(Phe), cytoplasmic + 15 tRNA(Pro), cytoplasmic + 42 tRNA(Ser), cytoplasmic + 25 tRNA(Thr), cytoplasmic + 17 tRNA(Asp), cytoplasmic + KLMA 60414 peptide + 14 s_1583 + 23 s_1591 in the cytoplasm. r_KLMA_60414_peptide_translation, no gene assigned.
- 1091 ATP + 2182 H2O + 1091 GTP + 33 Val-tRNA(Val) + 27 Ile-tRNA(Ile) + 46 Leu-tRNA(Leu) + 11 Trp-tRNA(Trp) + 5 Met-tRNA(Met) + 5 Cys-tRNA(Cys) + 11 His-tRNA(His) + 33 Tyr-tRNA(Tyr) + 24 Ala-tRNA(Ala) + 25 Asn-tRNA(Asn) + 22 Gln-tRNA(Gln) + 35 Gly-tRNA(Gly) + 40 Lys-tRNA(Lys) + 35 Phe-tRNA(Phe) + 31 Pro-tRNA(Pro) + 33 Ser-tRNA(Ser) + 33 Thr-tRNA(Thr) + 38 Asp-tRNA(Asp) + 20 s_0428 + 38 s_0748 => 2182 H+ + 1091 ADP + 2182 phosphate + 1091 GDP + 33 tRNA(Val), cytoplasmic + 27 tRNA(Ile), cytoplasmic + 46 tRNA(Leu), cytoplasmic + 11 tRNA(Trp), cytoplasmic + 5 tRNA(Met), cytoplasmic + 5 tRNA(Cys), cytoplasmic + 11 tRNA(His), cytoplasmic + 33 tRNA(Tyr), cytoplasmic + 24 tRNA(Ala), cytoplasmic + 25 tRNA(Asn), cytoplasmic + 22 tRNA(Gln), cytoplasmic + 35 tRNA(Gly), cytoplasmic + 40 tRNA(Lys), cytoplasmic + 35 tRNA(Phe), cytoplasmic + 31 tRNA(Pro), cytoplasmic + 33 tRNA(Ser), cytoplasmic + 33 tRNA(Thr), cytoplasmic + 38 tRNA(Asp), cytoplasmic + KLMA 60415 peptide + 20 s_1583 + 38 s_1591 in the cytoplasm. r_KLMA_60415_peptide_translation, no gene assigned.
- 1073 ATP + 2146 H2O + 1073 GTP + 44 Val-tRNA(Val) + 35 Ile-tRNA(Ile) + 41 Leu-tRNA(Leu) + 10 Trp-tRNA(Trp) + 23 Met-tRNA(Met) + 11 Cys-tRNA(Cys) + 10 His-tRNA(His) + 23 Tyr-tRNA(Tyr) + 38 Ala-tRNA(Ala) + 19 Asn-tRNA(Asn) + 19 Gln-tRNA(Gln) + 19 Gly-tRNA(Gly) + 44 Lys-tRNA(Lys) + 29 Phe-tRNA(Phe) + 29 Pro-tRNA(Pro) + 33 Ser-tRNA(Ser) + 27 Thr-tRNA(Thr) + 33 Asp-tRNA(Asp) + 18 s_0428 + 31 s_0748 => 2146 H+ + 1073 ADP + 2146 phosphate + 1073 GDP + 44 tRNA(Val), cytoplasmic + 35 tRNA(Ile), cytoplasmic + 41 tRNA(Leu), cytoplasmic + 10 tRNA(Trp), cytoplasmic + 23 tRNA(Met), cytoplasmic + 11 tRNA(Cys), cytoplasmic + 10 tRNA(His), cytoplasmic + 23 tRNA(Tyr), cytoplasmic + 38 tRNA(Ala), cytoplasmic + 19 tRNA(Asn), cytoplasmic + 19 tRNA(Gln), cytoplasmic + 19 tRNA(Gly), cytoplasmic + 44 tRNA(Lys), cytoplasmic + 29 tRNA(Phe), cytoplasmic + 29 tRNA(Pro), cytoplasmic + 33 tRNA(Ser), cytoplasmic + 27 tRNA(Thr), cytoplasmic + 33 tRNA(Asp), cytoplasmic + KLMA 60417 peptide + 18 s_1583 + 31 s_1591 in the cytoplasm. r_KLMA_60417_peptide_translation, no gene assigned.
- 1057 ATP + 2114 H2O + 1057 GTP + 38 Val-tRNA(Val) + 50 Ile-tRNA(Ile) + 80 Leu-tRNA(Leu) + 5 Trp-tRNA(Trp) + 15 Met-tRNA(Met) + 4 Cys-tRNA(Cys) + 7 His-tRNA(His) + 17 Tyr-tRNA(Tyr) + 34 Ala-tRNA(Ala) + 23 Asn-tRNA(Asn) + 9 Gln-tRNA(Gln) + 25 Gly-tRNA(Gly) + 26 Lys-tRNA(Lys) + 40 Phe-tRNA(Phe) + 27 Pro-tRNA(Pro) + 49 Ser-tRNA(Ser) + 29 Thr-tRNA(Thr) + 18 Asp-tRNA(Asp) + 13 s_0428 + 19 s_0748 => 2114 H+ + 1057 ADP + 2114 phosphate + 1057 GDP + 38 tRNA(Val), cytoplasmic + 50 tRNA(Ile), cytoplasmic + 80 tRNA(Leu), cytoplasmic + 5 tRNA(Trp), cytoplasmic + 15 tRNA(Met), cytoplasmic + 4 tRNA(Cys), cytoplasmic + 7 tRNA(His), cytoplasmic + 17 tRNA(Tyr), cytoplasmic + 34 tRNA(Ala), cytoplasmic + 23 tRNA(Asn), cytoplasmic + 9 tRNA(Gln), cytoplasmic + 25 tRNA(Gly), cytoplasmic + 26 tRNA(Lys), cytoplasmic + 40 tRNA(Phe), cytoplasmic + 27 tRNA(Pro), cytoplasmic + 49 tRNA(Ser), cytoplasmic + 29 tRNA(Thr), cytoplasmic + 18 tRNA(Asp), cytoplasmic + KLMA 60419 peptide + 13 s_1583 + 19 s_1591 in the cytoplasm. r_KLMA_60419_peptide_translation, no gene assigned.
- 989 ATP + 1978 H2O + 989 GTP + 41 Val-tRNA(Val) + 38 Ile-tRNA(Ile) + 41 Leu-tRNA(Leu) + Trp-tRNA(Trp) + 11 Met-tRNA(Met) + 4 Cys-tRNA(Cys) + 12 His-tRNA(His) + 14 Tyr-tRNA(Tyr) + 46 Ala-tRNA(Ala) + 15 Asn-tRNA(Asn) + 13 Gln-tRNA(Gln) + 54 Gly-tRNA(Gly) + 43 Lys-tRNA(Lys) + 15 Phe-tRNA(Phe) + 16 Pro-tRNA(Pro) + 28 Ser-tRNA(Ser) + 25 Thr-tRNA(Thr) + 22 Asp-tRNA(Asp) + 16 s_0428 + 39 s_0748 => 1978 H+ + 989 ADP + 1978 phosphate + 989 GDP + 41 tRNA(Val), cytoplasmic + 38 tRNA(Ile), cytoplasmic + 41 tRNA(Leu), cytoplasmic + tRNA(Trp), cytoplasmic + 11 tRNA(Met), cytoplasmic + 4 tRNA(Cys), cytoplasmic + 12 tRNA(His), cytoplasmic + 14 tRNA(Tyr), cytoplasmic + 46 tRNA(Ala), cytoplasmic + 15 tRNA(Asn), cytoplasmic + 13 tRNA(Gln), cytoplasmic + 54 tRNA(Gly), cytoplasmic + 43 tRNA(Lys), cytoplasmic + 15 tRNA(Phe), cytoplasmic + 16 tRNA(Pro), cytoplasmic + 28 tRNA(Ser), cytoplasmic + 25 tRNA(Thr), cytoplasmic + 22 tRNA(Asp), cytoplasmic + KLMA 60420 peptide + 16 s_1583 + 39 s_1591 in the cytoplasm. r_KLMA_60420_peptide_translation, no gene assigned.
- 1063 ATP + 2126 H2O + 1063 GTP + 34 Val-tRNA(Val) + 38 Ile-tRNA(Ile) + 44 Leu-tRNA(Leu) + 7 Trp-tRNA(Trp) + 16 Met-tRNA(Met) + 8 Cys-tRNA(Cys) + 10 His-tRNA(His) + 24 Tyr-tRNA(Tyr) + 27 Ala-tRNA(Ala) + 24 Asn-tRNA(Asn) + 13 Gln-tRNA(Gln) + 31 Gly-tRNA(Gly) + 38 Lys-tRNA(Lys) + 26 Phe-tRNA(Phe) + 29 Pro-tRNA(Pro) + 29 Ser-tRNA(Ser) + 37 Thr-tRNA(Thr) + 41 Asp-tRNA(Asp) + 22 s_0428 + 33 s_0748 => 2126 H+ + 1063 ADP + 2126 phosphate + 1063 GDP + 34 tRNA(Val), cytoplasmic + 38 tRNA(Ile), cytoplasmic + 44 tRNA(Leu), cytoplasmic + 7 tRNA(Trp), cytoplasmic + 16 tRNA(Met), cytoplasmic + 8 tRNA(Cys), cytoplasmic + 10 tRNA(His), cytoplasmic + 24 tRNA(Tyr), cytoplasmic + 27 tRNA(Ala), cytoplasmic + 24 tRNA(Asn), cytoplasmic + 13 tRNA(Gln), cytoplasmic + 31 tRNA(Gly), cytoplasmic + 38 tRNA(Lys), cytoplasmic + 26 tRNA(Phe), cytoplasmic + 29 tRNA(Pro), cytoplasmic + 29 tRNA(Ser), cytoplasmic + 37 tRNA(Thr), cytoplasmic + 41 tRNA(Asp), cytoplasmic + KLMA 60423 peptide + 22 s_1583 + 33 s_1591 in the cytoplasm. r_KLMA_60423_peptide_translation, no gene assigned.
- 721 ATP + 1442 H2O + 721 GTP + 24 Val-tRNA(Val) + 17 Ile-tRNA(Ile) + 30 Leu-tRNA(Leu) + 3 Trp-tRNA(Trp) + 3 Met-tRNA(Met) + Cys-tRNA(Cys) + 11 His-tRNA(His) + 13 Tyr-tRNA(Tyr) + 26 Ala-tRNA(Ala) + 20 Asn-tRNA(Asn) + 10 Gln-tRNA(Gln) + 23 Gly-tRNA(Gly) + 31 Lys-tRNA(Lys) + 22 Phe-tRNA(Phe) + 19 Pro-tRNA(Pro) + 25 Ser-tRNA(Ser) + 28 Thr-tRNA(Thr) + 20 Asp-tRNA(Asp) + 10 s_0428 + 24 s_0748 => 1442 H+ + 721 ADP + 1442 phosphate + 721 GDP + 24 tRNA(Val), cytoplasmic + 17 tRNA(Ile), cytoplasmic + 30 tRNA(Leu), cytoplasmic + 3 tRNA(Trp), cytoplasmic + 3 tRNA(Met), cytoplasmic + tRNA(Cys), cytoplasmic + 11 tRNA(His), cytoplasmic + 13 tRNA(Tyr), cytoplasmic + 26 tRNA(Ala), cytoplasmic + 20 tRNA(Asn), cytoplasmic + 10 tRNA(Gln), cytoplasmic + 23 tRNA(Gly), cytoplasmic + 31 tRNA(Lys), cytoplasmic + 22 tRNA(Phe), cytoplasmic + 19 tRNA(Pro), cytoplasmic + 25 tRNA(Ser), cytoplasmic + 28 tRNA(Thr), cytoplasmic + 20 tRNA(Asp), cytoplasmic + KLMA 60425 peptide + 10 s_1583 + 24 s_1591 in the cytoplasm. r_KLMA_60425_peptide_translation, no gene assigned.
- 781 ATP + 1562 H2O + 781 GTP + 24 Val-tRNA(Val) + 28 Ile-tRNA(Ile) + 38 Leu-tRNA(Leu) + 5 Trp-tRNA(Trp) + 14 Met-tRNA(Met) + 8 Cys-tRNA(Cys) + 12 His-tRNA(His) + 14 Tyr-tRNA(Tyr) + 20 Ala-tRNA(Ala) + 18 Asn-tRNA(Asn) + 12 Gln-tRNA(Gln) + 24 Gly-tRNA(Gly) + 25 Lys-tRNA(Lys) + 22 Phe-tRNA(Phe) + 14 Pro-tRNA(Pro) + 27 Ser-tRNA(Ser) + 17 Thr-tRNA(Thr) + 18 Asp-tRNA(Asp) + 18 s_0428 + 32 s_0748 => 1562 H+ + 781 ADP + 1562 phosphate + 781 GDP + 24 tRNA(Val), cytoplasmic + 28 tRNA(Ile), cytoplasmic + 38 tRNA(Leu), cytoplasmic + 5 tRNA(Trp), cytoplasmic + 14 tRNA(Met), cytoplasmic + 8 tRNA(Cys), cytoplasmic + 12 tRNA(His), cytoplasmic + 14 tRNA(Tyr), cytoplasmic + 20 tRNA(Ala), cytoplasmic + 18 tRNA(Asn), cytoplasmic + 12 tRNA(Gln), cytoplasmic + 24 tRNA(Gly), cytoplasmic + 25 tRNA(Lys), cytoplasmic + 22 tRNA(Phe), cytoplasmic + 14 tRNA(Pro), cytoplasmic + 27 tRNA(Ser), cytoplasmic + 17 tRNA(Thr), cytoplasmic + 18 tRNA(Asp), cytoplasmic + KLMA 60426 peptide + 18 s_1583 + 32 s_1591 in the cytoplasm. r_KLMA_60426_peptide_translation, no gene assigned.
- 801 ATP + 1602 H2O + 801 GTP + 28 Val-tRNA(Val) + 26 Ile-tRNA(Ile) + 33 Leu-tRNA(Leu) + 2 Trp-tRNA(Trp) + 5 Met-tRNA(Met) + 5 Cys-tRNA(Cys) + 9 His-tRNA(His) + 12 Tyr-tRNA(Tyr) + 40 Ala-tRNA(Ala) + 17 Asn-tRNA(Asn) + 17 Gln-tRNA(Gln) + 32 Gly-tRNA(Gly) + 34 Lys-tRNA(Lys) + 19 Phe-tRNA(Phe) + 15 Pro-tRNA(Pro) + 32 Ser-tRNA(Ser) + 17 Thr-tRNA(Thr) + 21 Asp-tRNA(Asp) + 10 s_0428 + 26 s_0748 => 1602 H+ + 801 ADP + 1602 phosphate + 801 GDP + 28 tRNA(Val), cytoplasmic + 26 tRNA(Ile), cytoplasmic + 33 tRNA(Leu), cytoplasmic + 2 tRNA(Trp), cytoplasmic + 5 tRNA(Met), cytoplasmic + 5 tRNA(Cys), cytoplasmic + 9 tRNA(His), cytoplasmic + 12 tRNA(Tyr), cytoplasmic + 40 tRNA(Ala), cytoplasmic + 17 tRNA(Asn), cytoplasmic + 17 tRNA(Gln), cytoplasmic + 32 tRNA(Gly), cytoplasmic + 34 tRNA(Lys), cytoplasmic + 19 tRNA(Phe), cytoplasmic + 15 tRNA(Pro), cytoplasmic + 32 tRNA(Ser), cytoplasmic + 17 tRNA(Thr), cytoplasmic + 21 tRNA(Asp), cytoplasmic + KLMA 60427 peptide + 10 s_1583 + 26 s_1591 in the cytoplasm. r_KLMA_60427_peptide_translation, no gene assigned.
- 575 ATP + 1150 H2O + 575 GTP + 28 Val-tRNA(Val) + 18 Ile-tRNA(Ile) + 24 Leu-tRNA(Leu) + 11 Met-tRNA(Met) + 6 Cys-tRNA(Cys) + 3 His-tRNA(His) + 7 Tyr-tRNA(Tyr) + 33 Ala-tRNA(Ala) + 8 Asn-tRNA(Asn) + 5 Gln-tRNA(Gln) + 27 Gly-tRNA(Gly) + 23 Lys-tRNA(Lys) + 5 Phe-tRNA(Phe) + 13 Pro-tRNA(Pro) + 22 Ser-tRNA(Ser) + 17 Thr-tRNA(Thr) + 2 Asp-tRNA(Asp) + 7 s_0428 + 28 s_0748 => 1150 H+ + 575 ADP + 1150 phosphate + 575 GDP + 28 tRNA(Val), cytoplasmic + 18 tRNA(Ile), cytoplasmic + 24 tRNA(Leu), cytoplasmic + 11 tRNA(Met), cytoplasmic + 6 tRNA(Cys), cytoplasmic + 3 tRNA(His), cytoplasmic + 7 tRNA(Tyr), cytoplasmic + 33 tRNA(Ala), cytoplasmic + 8 tRNA(Asn), cytoplasmic + 5 tRNA(Gln), cytoplasmic + 27 tRNA(Gly), cytoplasmic + 23 tRNA(Lys), cytoplasmic + 5 tRNA(Phe), cytoplasmic + 13 tRNA(Pro), cytoplasmic + 22 tRNA(Ser), cytoplasmic + 17 tRNA(Thr), cytoplasmic + 2 tRNA(Asp), cytoplasmic + KLMA 60434 peptide + 7 s_1583 + 28 s_1591 in the cytoplasm. r_KLMA_60434_peptide_translation, no gene assigned.
- 1723 ATP + 3446 H2O + 1723 GTP + 41 Val-tRNA(Val) + 53 Ile-tRNA(Ile) + 84 Leu-tRNA(Leu) + 8 Trp-tRNA(Trp) + 12 Met-tRNA(Met) + 11 Cys-tRNA(Cys) + 26 His-tRNA(His) + 28 Tyr-tRNA(Tyr) + 53 Ala-tRNA(Ala) + 48 Asn-tRNA(Asn) + 35 Gln-tRNA(Gln) + 41 Gly-tRNA(Gly) + 58 Lys-tRNA(Lys) + 43 Phe-tRNA(Phe) + 36 Pro-tRNA(Pro) + 93 Ser-tRNA(Ser) + 50 Thr-tRNA(Thr) + 51 Asp-tRNA(Asp) + 38 s_0428 + 52 s_0748 => 3446 H+ + 1723 ADP + 3446 phosphate + 1723 GDP + 41 tRNA(Val), cytoplasmic + 53 tRNA(Ile), cytoplasmic + 84 tRNA(Leu), cytoplasmic + 8 tRNA(Trp), cytoplasmic + 12 tRNA(Met), cytoplasmic + 11 tRNA(Cys), cytoplasmic + 26 tRNA(His), cytoplasmic + 28 tRNA(Tyr), cytoplasmic + 53 tRNA(Ala), cytoplasmic + 48 tRNA(Asn), cytoplasmic + 35 tRNA(Gln), cytoplasmic + 41 tRNA(Gly), cytoplasmic + 58 tRNA(Lys), cytoplasmic + 43 tRNA(Phe), cytoplasmic + 36 tRNA(Pro), cytoplasmic + 93 tRNA(Ser), cytoplasmic + 50 tRNA(Thr), cytoplasmic + 51 tRNA(Asp), cytoplasmic + KLMA 60439 peptide + 38 s_1583 + 52 s_1591 in the cytoplasm. r_KLMA_60439_peptide_translation, no gene assigned.
- 1051 ATP + 2102 H2O + 1051 GTP + 39 Val-tRNA(Val) + 48 Ile-tRNA(Ile) + 43 Leu-tRNA(Leu) + 2 Trp-tRNA(Trp) + 10 Met-tRNA(Met) + 8 Cys-tRNA(Cys) + 10 His-tRNA(His) + 9 Tyr-tRNA(Tyr) + 37 Ala-tRNA(Ala) + 21 Asn-tRNA(Asn) + 20 Gln-tRNA(Gln) + 41 Gly-tRNA(Gly) + 40 Lys-tRNA(Lys) + 16 Phe-tRNA(Phe) + 30 Pro-tRNA(Pro) + 29 Ser-tRNA(Ser) + 24 Thr-tRNA(Thr) + 34 Asp-tRNA(Asp) + 25 s_0428 + 39 s_0748 => 2102 H+ + 1051 ADP + 2102 phosphate + 1051 GDP + 39 tRNA(Val), cytoplasmic + 48 tRNA(Ile), cytoplasmic + 43 tRNA(Leu), cytoplasmic + 2 tRNA(Trp), cytoplasmic + 10 tRNA(Met), cytoplasmic + 8 tRNA(Cys), cytoplasmic + 10 tRNA(His), cytoplasmic + 9 tRNA(Tyr), cytoplasmic + 37 tRNA(Ala), cytoplasmic + 21 tRNA(Asn), cytoplasmic + 20 tRNA(Gln), cytoplasmic + 41 tRNA(Gly), cytoplasmic + 40 tRNA(Lys), cytoplasmic + 16 tRNA(Phe), cytoplasmic + 30 tRNA(Pro), cytoplasmic + 29 tRNA(Ser), cytoplasmic + 24 tRNA(Thr), cytoplasmic + 34 tRNA(Asp), cytoplasmic + KLMA 60442 peptide + 25 s_1583 + 39 s_1591 in the cytoplasm. r_KLMA_60442_peptide_translation, no gene assigned.
- 931 ATP + 1862 H2O + 931 GTP + 36 Val-tRNA(Val) + 24 Ile-tRNA(Ile) + 38 Leu-tRNA(Leu) + 3 Trp-tRNA(Trp) + 7 Met-tRNA(Met) + 7 Cys-tRNA(Cys) + 8 His-tRNA(His) + 26 Tyr-tRNA(Tyr) + 38 Ala-tRNA(Ala) + 23 Asn-tRNA(Asn) + 11 Gln-tRNA(Gln) + 33 Gly-tRNA(Gly) + 35 Lys-tRNA(Lys) + 18 Phe-tRNA(Phe) + 21 Pro-tRNA(Pro) + 35 Ser-tRNA(Ser) + 29 Thr-tRNA(Thr) + 32 Asp-tRNA(Asp) + 16 s_0428 + 25 s_0748 => 1862 H+ + 931 ADP + 1862 phosphate + 931 GDP + 36 tRNA(Val), cytoplasmic + 24 tRNA(Ile), cytoplasmic + 38 tRNA(Leu), cytoplasmic + 3 tRNA(Trp), cytoplasmic + 7 tRNA(Met), cytoplasmic + 7 tRNA(Cys), cytoplasmic + 8 tRNA(His), cytoplasmic + 26 tRNA(Tyr), cytoplasmic + 38 tRNA(Ala), cytoplasmic + 23 tRNA(Asn), cytoplasmic + 11 tRNA(Gln), cytoplasmic + 33 tRNA(Gly), cytoplasmic + 35 tRNA(Lys), cytoplasmic + 18 tRNA(Phe), cytoplasmic + 21 tRNA(Pro), cytoplasmic + 35 tRNA(Ser), cytoplasmic + 29 tRNA(Thr), cytoplasmic + 32 tRNA(Asp), cytoplasmic + KLMA 60445 peptide + 16 s_1583 + 25 s_1591 in the cytoplasm. r_KLMA_60445_peptide_translation, no gene assigned.
- 527 ATP + 1054 H2O + 527 GTP + 18 Val-tRNA(Val) + 16 Ile-tRNA(Ile) + 24 Leu-tRNA(Leu) + 3 Trp-tRNA(Trp) + 8 Met-tRNA(Met) + 2 Cys-tRNA(Cys) + 6 His-tRNA(His) + 4 Tyr-tRNA(Tyr) + 17 Ala-tRNA(Ala) + 13 Asn-tRNA(Asn) + 9 Gln-tRNA(Gln) + 12 Gly-tRNA(Gly) + 24 Lys-tRNA(Lys) + 10 Phe-tRNA(Phe) + 14 Pro-tRNA(Pro) + 19 Ser-tRNA(Ser) + 18 Thr-tRNA(Thr) + 14 Asp-tRNA(Asp) + 10 s_0428 + 22 s_0748 => 1054 H+ + 527 ADP + 1054 phosphate + 527 GDP + 18 tRNA(Val), cytoplasmic + 16 tRNA(Ile), cytoplasmic + 24 tRNA(Leu), cytoplasmic + 3 tRNA(Trp), cytoplasmic + 8 tRNA(Met), cytoplasmic + 2 tRNA(Cys), cytoplasmic + 6 tRNA(His), cytoplasmic + 4 tRNA(Tyr), cytoplasmic + 17 tRNA(Ala), cytoplasmic + 13 tRNA(Asn), cytoplasmic + 9 tRNA(Gln), cytoplasmic + 12 tRNA(Gly), cytoplasmic + 24 tRNA(Lys), cytoplasmic + 10 tRNA(Phe), cytoplasmic + 14 tRNA(Pro), cytoplasmic + 19 tRNA(Ser), cytoplasmic + 18 tRNA(Thr), cytoplasmic + 14 tRNA(Asp), cytoplasmic + KLMA 60451 peptide + 10 s_1583 + 22 s_1591 in the cytoplasm. r_KLMA_60451_peptide_translation, no gene assigned.
- 705 ATP + 1410 H2O + 705 GTP + 23 Val-tRNA(Val) + 23 Ile-tRNA(Ile) + 35 Leu-tRNA(Leu) + 2 Trp-tRNA(Trp) + 9 Met-tRNA(Met) + 5 Cys-tRNA(Cys) + 7 His-tRNA(His) + 12 Tyr-tRNA(Tyr) + 25 Ala-tRNA(Ala) + 20 Asn-tRNA(Asn) + 10 Gln-tRNA(Gln) + 32 Gly-tRNA(Gly) + 19 Lys-tRNA(Lys) + 14 Phe-tRNA(Phe) + 10 Pro-tRNA(Pro) + 30 Ser-tRNA(Ser) + 17 Thr-tRNA(Thr) + 19 Asp-tRNA(Asp) + 17 s_0428 + 23 s_0748 => 1410 H+ + 705 ADP + 1410 phosphate + 705 GDP + 23 tRNA(Val), cytoplasmic + 23 tRNA(Ile), cytoplasmic + 35 tRNA(Leu), cytoplasmic + 2 tRNA(Trp), cytoplasmic + 9 tRNA(Met), cytoplasmic + 5 tRNA(Cys), cytoplasmic + 7 tRNA(His), cytoplasmic + 12 tRNA(Tyr), cytoplasmic + 25 tRNA(Ala), cytoplasmic + 20 tRNA(Asn), cytoplasmic + 10 tRNA(Gln), cytoplasmic + 32 tRNA(Gly), cytoplasmic + 19 tRNA(Lys), cytoplasmic + 14 tRNA(Phe), cytoplasmic + 10 tRNA(Pro), cytoplasmic + 30 tRNA(Ser), cytoplasmic + 17 tRNA(Thr), cytoplasmic + 19 tRNA(Asp), cytoplasmic + KLMA 60452 peptide + 17 s_1583 + 23 s_1591 in the cytoplasm. r_KLMA_60452_peptide_translation, no gene assigned.
- 1283 ATP + 2566 H2O + 1283 GTP + 36 Val-tRNA(Val) + 30 Ile-tRNA(Ile) + 62 Leu-tRNA(Leu) + 18 Trp-tRNA(Trp) + 21 Met-tRNA(Met) + 5 Cys-tRNA(Cys) + 17 His-tRNA(His) + 28 Tyr-tRNA(Tyr) + 28 Ala-tRNA(Ala) + 35 Asn-tRNA(Asn) + 19 Gln-tRNA(Gln) + 47 Gly-tRNA(Gly) + 43 Lys-tRNA(Lys) + 28 Phe-tRNA(Phe) + 26 Pro-tRNA(Pro) + 48 Ser-tRNA(Ser) + 36 Thr-tRNA(Thr) + 49 Asp-tRNA(Asp) + 23 s_0428 + 42 s_0748 => 2566 H+ + 1283 ADP + 2566 phosphate + 1283 GDP + 36 tRNA(Val), cytoplasmic + 30 tRNA(Ile), cytoplasmic + 62 tRNA(Leu), cytoplasmic + 18 tRNA(Trp), cytoplasmic + 21 tRNA(Met), cytoplasmic + 5 tRNA(Cys), cytoplasmic + 17 tRNA(His), cytoplasmic + 28 tRNA(Tyr), cytoplasmic + 28 tRNA(Ala), cytoplasmic + 35 tRNA(Asn), cytoplasmic + 19 tRNA(Gln), cytoplasmic + 47 tRNA(Gly), cytoplasmic + 43 tRNA(Lys), cytoplasmic + 28 tRNA(Phe), cytoplasmic + 26 tRNA(Pro), cytoplasmic + 48 tRNA(Ser), cytoplasmic + 36 tRNA(Thr), cytoplasmic + 49 tRNA(Asp), cytoplasmic + KLMA 60455 peptide + 23 s_1583 + 42 s_1591 in the cytoplasm. r_KLMA_60455_peptide_translation, no gene assigned.
- 449 ATP + 898 H2O + 449 GTP + 11 Val-tRNA(Val) + 12 Ile-tRNA(Ile) + 27 Leu-tRNA(Leu) + 4 Trp-tRNA(Trp) + 9 Met-tRNA(Met) + 7 His-tRNA(His) + 16 Tyr-tRNA(Tyr) + 17 Ala-tRNA(Ala) + 11 Asn-tRNA(Asn) + 8 Gln-tRNA(Gln) + 16 Gly-tRNA(Gly) + 11 Lys-tRNA(Lys) + 14 Phe-tRNA(Phe) + 8 Pro-tRNA(Pro) + 11 Ser-tRNA(Ser) + 12 Thr-tRNA(Thr) + 12 Asp-tRNA(Asp) + 5 s_0428 + 13 s_0748 => 898 H+ + 449 ADP + 898 phosphate + 449 GDP + 11 tRNA(Val), cytoplasmic + 12 tRNA(Ile), cytoplasmic + 27 tRNA(Leu), cytoplasmic + 4 tRNA(Trp), cytoplasmic + 9 tRNA(Met), cytoplasmic + 7 tRNA(His), cytoplasmic + 16 tRNA(Tyr), cytoplasmic + 17 tRNA(Ala), cytoplasmic + 11 tRNA(Asn), cytoplasmic + 8 tRNA(Gln), cytoplasmic + 16 tRNA(Gly), cytoplasmic + 11 tRNA(Lys), cytoplasmic + 14 tRNA(Phe), cytoplasmic + 8 tRNA(Pro), cytoplasmic + 11 tRNA(Ser), cytoplasmic + 12 tRNA(Thr), cytoplasmic + 12 tRNA(Asp), cytoplasmic + KLMA 60457 peptide + 5 s_1583 + 13 s_1591 in the cytoplasm. r_KLMA_60457_peptide_translation, no gene assigned.
- 1879 ATP + 3758 H2O + 1879 GTP + 72 Val-tRNA(Val) + 64 Ile-tRNA(Ile) + 72 Leu-tRNA(Leu) + 10 Trp-tRNA(Trp) + 19 Met-tRNA(Met) + 12 Cys-tRNA(Cys) + 20 His-tRNA(His) + 31 Tyr-tRNA(Tyr) + 92 Ala-tRNA(Ala) + 37 Asn-tRNA(Asn) + 33 Gln-tRNA(Gln) + 71 Gly-tRNA(Gly) + 54 Lys-tRNA(Lys) + 29 Phe-tRNA(Phe) + 32 Pro-tRNA(Pro) + 77 Ser-tRNA(Ser) + 64 Thr-tRNA(Thr) + 54 Asp-tRNA(Asp) + 45 s_0428 + 51 s_0748 => 3758 H+ + 1879 ADP + 3758 phosphate + 1879 GDP + 72 tRNA(Val), cytoplasmic + 64 tRNA(Ile), cytoplasmic + 72 tRNA(Leu), cytoplasmic + 10 tRNA(Trp), cytoplasmic + 19 tRNA(Met), cytoplasmic + 12 tRNA(Cys), cytoplasmic + 20 tRNA(His), cytoplasmic + 31 tRNA(Tyr), cytoplasmic + 92 tRNA(Ala), cytoplasmic + 37 tRNA(Asn), cytoplasmic + 33 tRNA(Gln), cytoplasmic + 71 tRNA(Gly), cytoplasmic + 54 tRNA(Lys), cytoplasmic + 29 tRNA(Phe), cytoplasmic + 32 tRNA(Pro), cytoplasmic + 77 tRNA(Ser), cytoplasmic + 64 tRNA(Thr), cytoplasmic + 54 tRNA(Asp), cytoplasmic + KLMA 60461 peptide + 45 s_1583 + 51 s_1591 in the cytoplasm. r_KLMA_60461_peptide_translation, no gene assigned.
- 679 ATP + 1358 H2O + 679 GTP + 13 Val-tRNA(Val) + 18 Ile-tRNA(Ile) + 30 Leu-tRNA(Leu) + 3 Trp-tRNA(Trp) + 9 Met-tRNA(Met) + 6 Cys-tRNA(Cys) + 11 His-tRNA(His) + 15 Tyr-tRNA(Tyr) + 22 Ala-tRNA(Ala) + 26 Asn-tRNA(Asn) + 10 Gln-tRNA(Gln) + 24 Gly-tRNA(Gly) + 29 Lys-tRNA(Lys) + 20 Phe-tRNA(Phe) + 16 Pro-tRNA(Pro) + 17 Ser-tRNA(Ser) + 10 Thr-tRNA(Thr) + 19 Asp-tRNA(Asp) + 13 s_0428 + 28 s_0748 => 1358 H+ + 679 ADP + 1358 phosphate + 679 GDP + 13 tRNA(Val), cytoplasmic + 18 tRNA(Ile), cytoplasmic + 30 tRNA(Leu), cytoplasmic + 3 tRNA(Trp), cytoplasmic + 9 tRNA(Met), cytoplasmic + 6 tRNA(Cys), cytoplasmic + 11 tRNA(His), cytoplasmic + 15 tRNA(Tyr), cytoplasmic + 22 tRNA(Ala), cytoplasmic + 26 tRNA(Asn), cytoplasmic + 10 tRNA(Gln), cytoplasmic + 24 tRNA(Gly), cytoplasmic + 29 tRNA(Lys), cytoplasmic + 20 tRNA(Phe), cytoplasmic + 16 tRNA(Pro), cytoplasmic + 17 tRNA(Ser), cytoplasmic + 10 tRNA(Thr), cytoplasmic + 19 tRNA(Asp), cytoplasmic + KLMA 60462 peptide + 13 s_1583 + 28 s_1591 in the cytoplasm. r_KLMA_60462_peptide_translation, no gene assigned.